Cardiolipin Biosynthesis CL(20:2(11Z,14Z)/18:0/16:1(9Z)/16:0) (SMP0238179)

Organism: Homo sapiens
Category: Metabolite Pathway / Metabolic

Description:
Cardiolipin (CL) is an important component of the inner mitochondrial membrane where it constitutes about 20% of the total lipid composition. It is essential for the optimal function of numerous enzymes that are involved in mitochondrial energy metabolism (Wikipedia). Cardiolipin biosynthesis occurs mainly in the mitochondria, but there also exists an alternative synthesis route for CDP-diacylglycerol that takes place in the endoplasmic reticulum. This second route may supplement this pathway. All membrane-localized enzymes are coloured dark green in the image. First, dihydroxyacetone phosphate (or glycerone phosphate) from glycolysis is used by the cytosolic enzyme glycerol-3-phosphate dehydrogenase [NAD(+)] to synthesize sn-glycerol 3-phosphate. Second, the mitochondrial outer membrane enzyme glycerol-3-phosphate acyltransferase esterifies an acyl-group to the sn-1 position of sn-glycerol 3-phosphate to form 1-acyl-sn-glycerol 3-phosphate (lysophosphatidic acid or LPA). Third, the enzyme 1-acyl-sn-glycerol-3-phosphate acyltransferase converts LPA into phosphatidic acid (PA or 1,2-diacyl-sn-glycerol 3-phosphate) by esterifying an acyl-group to the sn-2 position of the glycerol backbone. PA is then transferred to the inner mitochondrial membrane to continue cardiolipin synthesis. Fourth, magnesium-dependent phosphatidate cytidylyltransferase catalyzes the conversion of PA into CDP-diacylglycerol. Fifth, CDP-diacylglycerol--glycerol-3-phosphate 3-phosphatidyltransferase synthesizes phosphatidylglycerophosphate (PGP). Sixth, phosphatidylglycerophosphatase and protein-tyrosine phosphatase dephosphorylates PGP to form phosphatidylglycerol (PG). Last, cardiolipin synthase catalyzes the synthesis of cardiolipin by transferring a phosphatidyl group from a second CDP-diacylglycerol to PG. It requires a divalent metal cation cofactor.

Reactions among these elements:
1. Dihydroxyacetone phosphate + NADH => Glycerol 3-phosphate + NAD; catalyst: Glycerol-3-phosphate dehydrogenase [NAD(+)], cytoplasmic (GPD1)
2. Eicosadienoyl-CoA + Glycerol 3-phosphate => Coenzyme A + LysoPA(20:2(11Z,14Z)/0:0); catalyst: Glycerol-3-phosphate acyltransferase (GPAM)

Proteins:
Glycerol-3-phosphate dehydrogenase [NAD(+)], cytoplasmic (GPD1, P21695); 1-Acyl-sn-glycerol-3-phosphate acyltransferase epsilon (AGPAT5, Q9NUQ2); Phosphatidate cytidylyltransferase 2 (CDS2, O95674); CDP-diacylglycerol--glycerol-3-phosphate 3-phosphatidyltransferase, mitochondrial (PGS1, Q32NB8); Phosphatidylglycerophosphatase and protein-tyrosine phosphatase 1 (PTPMT1, Q8WUK0); Cardiolipin synthase (CRLS1, Q9UJA2); Glycerol-3-phosphate acyltransferase

Genes in the diagram:
GPAM

Metabolites:
CDP-DG(16:1(9Z)/16:0); Coenzyme A; Cytidine monophosphate; Cytidine triphosphate; Dihydroxyacetone phosphate; Eicosadienoyl-CoA; Glycerol 3-phosphate; Hydrogen Ion; LysoPA(20:2(11Z,14Z)/0:0); NAD; NADH; PA(20:2(11Z,14Z)/18:0); PG(16:0/16:0); Phosphate; Pyrophosphate; Stearoyl-CoA; Water

References:
PMID 16678169, PMID 21173190, PMID 22409430, PMID 18238778, PMID 24549054, PMID 7772607, PMID 14702039, PMID 17974005